(4Z,7Z,10Z,13Z,16Z)-docosapentaenoate biosynthesis (6-desaturase) in an organism or community that the file does not name
Subsystem of agita_genomic (mishakula-group/Dechloromonas_agitata_GSM), a genome-scale metabolic model of an organism or community that the file does not name. It holds 46 reactions and 3 genes.

reaction | equation | compartment | EC | gene rule | PMID
3-Hydroxypropionyl-CoA hydro-lyase | 3-Hydroxypropanoyl-CoA-c0 ⇌ H2O-c0 + Acrylyl-CoA-c0 | cytosol | 4.2.1.17 | NZ_KI912532_1_2270378_2272243 | -
3-Hydroxyisopentyl-CoA hydro-lyase | 3-Hydroxyisovaleryl-CoA-c0 ⇌ H2O-c0 + H+-c0 + Dimethylacryloyl-CoA-c0 | cytosol | 4.2.1.17 | NZ_KI912532_1_2270378_2272243 | -
3-methylcrotonyl-CoA:acetyl-CoA C-acyltransferase | CoA-c0 + 5-Methyl-3-oxo-4-hexenoyl-CoA ⇌ H+-c0 + Acetyl-CoA-c0 + Dimethylacryloyl-CoA-c0 | cytosol | 2.3.1.16 | NZ_KI912532_1_2268105_2269373 | -
acetyl-CoA:propanoyl-CoA 2-C-acetyltransferase | Acetyl-CoA-c0 + Propionyl-CoA-c0 ⇌ CoA-c0 + 2-Methylacetoacetyl-CoA-c0 | cytosol | 2.3.1.16 | NZ_KI912532_1_2268105_2269373 | -
Succinyl-CoA:acetyl-CoA C-acyltransferase | CoA-c0 + 3-Oxoadipyl-CoA-c0 → Acetyl-CoA-c0 + Succinyl-CoA-c0 | cytosol | 2.3.1.16 | NZ_KI912532_1_2268105_2269373 | -
butanoyl-CoA:acetyl-CoA C-butanoyltransferase | Acetyl-CoA-c0 + Butyryl-CoA-c0 ⇌ CoA-c0 + 3-Oxohexanoyl-CoA-c0 | cytosol | 2.3.1.16 | NZ_KI912532_1_2268105_2269373 | -
Octanoyl-CoA:acetyl-CoA C-acyltransferase | Acetyl-CoA-c0 + Octanoyl-CoA-c0 ⇌ CoA-c0 + 3-Oxodecanoyl-CoA-c0 | cytosol | 2.3.1.16 | NZ_KI912532_1_2268105_2269373 | -
myristoyl-CoA:acetylCoA C-myristoyltransferase | Acetyl-CoA-c0 + Myristoyl-CoA-c0 ⇌ CoA-c0 + 3-Oxopalmitoyl-CoA-c0 | cytosol | 2.3.1.16 | NZ_KI912532_1_2268105_2269373 | -
Decanoyl-CoA:acetyl-CoA C-acyltransferase | Acetyl-CoA-c0 + Decanoyl-CoA-c0 ⇌ CoA-c0 + 3-Oxododecanoyl-CoA-c0 | cytosol | 2.3.1.16 | NZ_KI912532_1_2268105_2269373 | -
Hexanoyl-CoA:acetyl-CoA C-acyltransferase | Acetyl-CoA-c0 + Hexanoyl-CoA ⇌ CoA-c0 + 3-Oxooctanoyl-CoA-c0 | cytosol | 2.3.1.16 | NZ_KI912532_1_2268105_2269373 | -
acetyl-CoA C-acyltransferase, putative / 3-ketoacyl-CoA thiolase, putative | CoA-c0 + 3alpha,7alpha-Dihydroxy-5beta-24-oxocholestanoyl-CoA → Propionyl-CoA-c0 + Chenodeoxyglycocholoyl-CoA | cytosol | 2.3.1.16 | NZ_KI912532_1_2268105_2269373 | -
rxn03796 | CoA-c0 + Benzoyl acetyl-CoA ⇌ H+-c0 + Acetyl-CoA-c0 + Benzoyl-CoA-c0 | cytosol | 2.3.1.16 | NZ_KI912532_1_2268105_2269373 | -
Acyl-CoA:acetyl-CoA C-acyltransferase | Acetyl-CoA-c0 + Acyl-CoA-c0 ⇌ CoA-c0 + 3-Oxoacyl-CoA-c0 | cytosol | 2.3.1.16 | NZ_KI912532_1_2268105_2269373 | -
Lauroyl-CoA:acetyl-CoA C-acyltransferase | Acetyl-CoA-c0 + Lauroyl-CoA-c0 ⇌ CoA-c0 + 3-Oxotetradecanoyl-CoA-c0 | cytosol | 2.3.1.16 | NZ_KI912532_1_2268105_2269373 | -
rxn07681 | Acetyl-CoA-c0 + OPC6-CoA ⇌ CoA-c0 + 3-Oxo-OPC8-CoA | cytosol | 2.3.1.16 | NZ_KI912532_1_2268105_2269373 | -
rxn07685 | Acetyl-CoA-c0 + OPC4-CoA ⇌ CoA-c0 + 3-Oxo-OPC6-CoA | cytosol | 2.3.1.16 | NZ_KI912532_1_2268105_2269373 | -
rxn07689 | Acetyl-CoA-c0 + (+)-7-Isojasmonic acid CoA ⇌ CoA-c0 + 3-Oxo-OPC4-CoA | cytosol | 2.3.1.16 | NZ_KI912532_1_2268105_2269373 | -
rxn07727 | Acetyl-CoA-c0 + (4Z,7Z,10Z,13Z,16Z,19Z)-Docosahexaenoyl-CoA ⇌ CoA-c0 + (6Z,9Z,12Z,15Z,18Z,21Z)-3-Oxotetracosahexa-6,9,12,15,18,21-enoyl-CoA | cytosol | 2.3.1.16 | NZ_KI912532_1_2268105_2269373 | -
rxn07743 | Acetyl-CoA-c0 + (4Z,7Z,10Z,13Z,16Z)-Docosapentaenoyl-CoA ⇌ CoA-c0 + (6Z,9Z,12Z,15Z,18Z)-3-Oxotetracosapenta-6,9,12,15,18-enoyl-CoA | cytosol | 2.3.1.16 | NZ_KI912532_1_2268105_2269373 | -
7-methyl-3-oxo-6-octenoyl-CoA:acetyl-CoA C-acyltransferase | CoA-c0 + 7-Methyl-3-oxo-6-octenoyl-CoA ⇌ Acetyl-CoA-c0 + 5-Methylhex-4-enoyl-CoA | cytosol | 2.3.1.16 | NZ_KI912532_1_2268105_2269373 | -
3-ketoacyl-CoA thiolase | CoA-c0 + 3-Oxostearoyl-CoA-c0 → H+-c0 + Acetyl-CoA-c0 + Palmitoyl-CoA-c0 | cytosol | 2.3.1.16 | NZ_KI912532_1_2268105_2269373 | -
(3S)-3-hydroxyacyl-CoA hydro-lyase | H2O-c0 + 5-Carboxy-2-pentenoyl-CoA ⇌ H+-c0 + (3S)-3-Hydroxyadipyl-CoA-c0 | cytosol | 4.2.1.17 | NZ_KI912532_1_2270378_2272243 | -
acyl-CoA oxidase (octadecanoyl-CoA), peroxisomal | H+-c0 + O2-c0 + strcoa-c0 → H2O2-c0 + (2E)-Octadecenoyl-CoA-c0 | cytosol | 1.3.3.6 | NZ_KI912532_1_343137_344297 | -
3-hydroxyacyl-CoA dehydratase (3-hydroxyoctadecanoyl-CoA) | (S)-3-Hydroxyoctadecanoyl-CoA-c0 ⇌ H2O-c0 + (2E)-Octadecenoyl-CoA-c0 | cytosol | 4.2.1.17 | NZ_KI912532_1_2270378_2272243 | -
(S)-3-Hydroxydodecanoyl-CoA hydro-lyase | (S)-3-Hydroxydodecanoyl-CoA-c0 ⇌ H2O-c0 + (2E)-Dodecenoyl-CoA-c0 | cytosol | 4.2.1.17 | NZ_KI912532_1_2270378_2272243 | -
(2S,3S)-3-Hydroxy-2-methylbutanoyl-CoA hydro-liase | 2-methyl-3-hydroxy-butyryl-CoA-c0 ⇌ H2O-c0 + Tiglyl-CoA-c0 | cytosol | 4.2.1.17 | NZ_KI912532_1_2270378_2272243 | -
Enoyl-CoA-hydratase-1 | H2O-c0 + H+-c0 + Tiglyl-CoA-c0 ⇌ 3-Hydroxy-2-methyl-butyryl-CoA | cytosol | 4.2.1.17 | NZ_KI912532_1_2270378_2272243 | -
(S)-3-Hydroxyisobutyryl-CoA hydro-lyase | H2O-c0 + Methacrylyl-CoA-c0 ⇌ (S)-3-Hydroxyisobutyryl-CoA-c0 | cytosol | 4.2.1.17 | NZ_KI912532_1_2270378_2272243 | -
(S)-3-Hydroxyhexadecanoyl-CoA hydro-lyase | (S)-3-Hydroxyhexadecanoyl-CoA-c0 ⇌ H2O-c0 + (2E)-Hexadecenoyl-CoA-c0 | cytosol | 4.2.1.17 | NZ_KI912532_1_2270378_2272243 | -
(S)-3-Hydroxytetradecanoyl-CoA hydro-lyase | (S)-3-Hydroxytetradecanoyl-CoA-c0 ⇌ H2O-c0 + (2E)-Tetradecenoyl-CoA-c0 | cytosol | 4.2.1.17 | NZ_KI912532_1_2270378_2272243 | -
(S)-Hydroxydecanoyl-CoA hydro-lyase | (S)-Hydroxydecanoyl-CoA-c0 ⇌ H2O-c0 + (2E)-Decenoyl-CoA-c0 | cytosol | 4.2.1.17 | NZ_KI912532_1_2270378_2272243 | -
(S)-Hydroxyoctanoyl-CoA hydro-lyase | (S)-Hydroxyoctanoyl-CoA-c0 ⇌ H2O-c0 + (2E)-Octenoyl-CoA-c0 | cytosol | 4.2.1.17 | NZ_KI912532_1_2270378_2272243 | -
(S)-Hydroxyhexanoyl-CoA hydro-lyase | (S)-Hydroxyhexanoyl-CoA-c0 ⇌ H2O-c0 + (2E)-Hexenoyl-CoA-c0 | cytosol | 4.2.1.17 | NZ_KI912532_1_2270378_2272243 | -
cis-2-Methyl-5-isopropylhexa-2,5-dienoyl-CoA hydro-lyase | H2O-c0 + cis-2-Methyl-5-isopropylhexa-2,5-dienoyl-CoA ⇌ 3-Hydroxy-2,6-dimethyl-5-methylene-heptanoyl-CoA | cytosol | 4.2.1.17 | NZ_KI912532_1_2270378_2272243 | -
trans-2-Methyl-5-isopropylhexa-2,5-dienoyl-CoA hydro-lyase | H2O-c0 + trans-2-Methyl-5-isopropylhexa-2,5-dienoyl-CoA ⇌ 3-Hydroxy-2,6-dimethyl-5-methylene-heptanoyl-CoA | cytosol | 4.2.1.17 | NZ_KI912532_1_2270378_2272243 | -
(3S)-3-Hydroxyacyl-CoA hydro-lyase | (S)-3-Hydroxyacyl-CoA-c0 ⇌ H2O-c0 + trans-2-Enoyl-CoA | cytosol | 4.2.1.17 | NZ_KI912532_1_2270378_2272243 | -
(3R)-3-Hydroxyacyl-CoA hydro-lyase | (R)-3-Hydroxyacyl-CoA ⇌ H2O-c0 + cis-2,3-Dehydroacyl-CoA | cytosol | 4.2.1.17 | NZ_KI912532_1_2270378_2272243 | -
rxn07679 | 3-Hydroxy-OPC8-CoA ⇌ H2O-c0 + trans-2-Enoyl-OPC8-CoA | cytosol | 4.2.1.17 | NZ_KI912532_1_2270378_2272243 | -
rxn07683 | 3-Hydroxy-OPC6-CoA ⇌ H2O-c0 + trans-2-Enoyl-OPC6-CoA | cytosol | 4.2.1.17 | NZ_KI912532_1_2270378_2272243 | -
rxn07687 | 3-Hydroxy-OPC4-CoA ⇌ H2O-c0 + trans-2-Enoyl-OPC4-CoA | cytosol | 4.2.1.17 | NZ_KI912532_1_2270378_2272243 | -
3-hydroxy-5-methylhex-4-enoyl-CoA hydro-lyase | H2O-c0 + (2E)-5-Methylhexa-2,4-dienoyl-CoA ⇌ 3-Hydroxy-5-methylhex-4-enoyl-CoA | cytosol | 4.2.1.17 | NZ_KI912532_1_2270378_2272243 | -
Enoyl-CoA hydratase | H2O-c0 + H+-c0 + Methacrylyl-CoA-c0 ⇌ 3-Hydroxyisobutyryl-CoA | cytosol | 4.2.1.17 | NZ_KI912532_1_2270378_2272243 | -
acyl-CoA oxidase (hexadecanoyl-CoA), peroxisomal | O2-c0 + Palmitoyl-CoA-c0 → H2O2-c0 + (2E)-Hexadecenoyl-CoA-c0 | cytosol | 1.3.3.6 | NZ_KI912532_1_343137_344297 | -
acyl-CoA oxidase | O2-c0 + Myristoyl-CoA-c0 → H2O2-c0 + (2E)-Tetradecenoyl-CoA-c0 | cytosol | 1.3.3.6 | NZ_KI912532_1_343137_344297 | -
acyl-CoA oxidase (dodecanoyl-CoA), peroxisomal | O2-c0 + Lauroyl-CoA-c0 → H2O2-c0 + (2E)-Dodecenoyl-CoA-c0 | cytosol | 1.3.3.6 | NZ_KI912532_1_343137_344297 | -
acyl-CoA oxidase (decanoyl-CoA), peroxisomal | O2-c0 + Decanoyl-CoA-c0 → H2O2-c0 + (2E)-Decenoyl-CoA-c0 | cytosol | 1.3.3.6 | NZ_KI912532_1_343137_344297 | -